A KEGG organism pathway
Organism: Acetobacter pasteurianus IFO 3283-01-42C (Prokaryotes > Bacteria > Alphaproteobacteria > Acetobacter) (part 1 of 2)
Genes are placed on KEGG's reference pathway by orthology. The organism may not use every step.

## Reaction sequence 1
Step 1: Pyruvate <=> (S)-2-Acetolactate. (S)-2-Acetolactate + CO2 <=> 2 Pyruvate (R00226, EC 2.2.1.6). Catalysed by acetolactate synthase I/II/III large subunit: APA42C_03810, APA42C_19270; acetolactate synthase I/III small subunit: APA42C_19260.
Step 2: (S)-2-Acetolactate <=> 3-Hydroxy-3-methyl-2-oxobutanoic acid (R05071, EC 1.1.1.86). Catalysed by ketol-acid reductoisomerase: APA42C_19250.
Step 3: 3-Hydroxy-3-methyl-2-oxobutanoic acid <=> (R)-2,3-Dihydroxy-3-methylbutanoate. (R)-2,3-Dihydroxy-3-methylbutanoate + NADP+ <=> 3-Hydroxy-3-methyl-2-oxobutanoic acid + NADPH + H+ (R04440, EC 1.1.1.86). Catalysed by ketol-acid reductoisomerase: APA42C_19250.
Alternative to steps 2-3: (S)-2-Acetolactate => (R)-2,3-Dihydroxy-3-methylbutanoate. (R)-2,3-Dihydroxy-3-methylbutanoate + NADP+ <=> (S)-2-Acetolactate + NADPH + H+ (R04439, EC 1.1.1.86). Catalysed by ketol-acid reductoisomerase: APA42C_19250.
Step 4: (R)-2,3-Dihydroxy-3-methylbutanoate <=> 3-Methyl-2-oxobutanoic acid. (R)-2,3-Dihydroxy-3-methylbutanoate <=> 3-Methyl-2-oxobutanoic acid + H2O (R04441, EC 4.2.1.9). Catalysed by dihydroxy-acid dehydratase: APA42C_24800.
Step 5: 3-Methyl-2-oxobutanoic acid <=> L-Valine. L-Valine + 2-Oxoglutarate <=> 3-Methyl-2-oxobutanoic acid + L-Glutamate (R01214, EC 2.6.1.42). Catalysed by branched-chain amino acid aminotransferase: APA42C_19460, APA42C_21420.
Step 6: New starting compound: 2-Oxobutanoate <=> (S)-2-Aceto-2-hydroxybutanoate. Pyruvate + 2-Oxobutanoate <=> (S)-2-Aceto-2-hydroxybutanoate + CO2 (R08648, EC 2.2.1.6). Catalysed by acetolactate synthase I/II/III large subunit: APA42C_03810, APA42C_19270; acetolactate synthase I/III small subunit: APA42C_19260.
Step 7: (S)-2-Aceto-2-hydroxybutanoate <=> (R)-3-Hydroxy-3-methyl-2-oxopentanoate (R05069, EC 1.1.1.86). Catalysed by ketol-acid reductoisomerase: APA42C_19250.
Step 8: (R)-3-Hydroxy-3-methyl-2-oxopentanoate <=> (R)-2,3-Dihydroxy-3-methylpentanoate. (R)-2,3-Dihydroxy-3-methylpentanoate + NADP+ <=> (R)-3-Hydroxy-3-methyl-2-oxopentanoate + NADPH + H+ (R05068, EC 1.1.1.86). Catalysed by ketol-acid reductoisomerase: APA42C_19250.
Step 9: (R)-2,3-Dihydroxy-3-methylpentanoate <=> (S)-3-Methyl-2-oxopentanoic acid. (R)-2,3-Dihydroxy-3-methylpentanoate <=> (S)-3-Methyl-2-oxopentanoic acid + H2O (R05070, EC 4.2.1.9). Catalysed by dihydroxy-acid dehydratase: APA42C_24800.
Step 10: (S)-3-Methyl-2-oxopentanoic acid <=> L-Isoleucine. L-Isoleucine + 2-Oxoglutarate <=> (S)-3-Methyl-2-oxopentanoic acid + L-Glutamate (R02199, EC 2.6.1.42). Catalysed by branched-chain amino acid aminotransferase: APA42C_19460, APA42C_21420.

## Reaction sequence 2
Step 1: 5-Phospho-alpha-D-ribose 1-diphosphate <=> 1-(5-Phospho-D-ribosyl)-ATP. 1-(5-Phospho-D-ribosyl)-ATP + Diphosphate <=> ATP + 5-Phospho-alpha-D-ribose 1-diphosphate (R01071, EC 2.4.2.17). Catalysed by ATP phosphoribosyltransferase: APA42C_19880; ATP phosphoribosyltransferase regulatory subunit: APA42C_03150.
Step 2: 1-(5-Phospho-D-ribosyl)-ATP <=> Phosphoribosyl-AMP. 1-(5-Phospho-D-ribosyl)-ATP + H2O <=> Phosphoribosyl-AMP + Diphosphate (R04035, EC 3.6.1.31). Catalysed by phosphoribosyl-ATP pyrophosphohydrolase: APA42C_26560.
Step 3: Phosphoribosyl-AMP <=> 5-(5-Phospho-D-ribosylaminoformimino)-1-(5-phosphoribosyl)-imidazole-4-carboxamide. Phosphoribosyl-AMP + H2O <=> 5-(5-Phospho-D-ribosylaminoformimino)-1-(5-phosphoribosyl)-imidazole-4-carboxamide (R04037, EC 3.5.4.19). Catalysed by phosphoribosyl-AMP cyclohydrolase: APA42C_17380.
Step 4: 5-(5-Phospho-D-ribosylaminoformimino)-1-(5-phosphoribosyl)-imidazole-4-carboxamide <=> N-(5'-Phospho-D-1'-ribulosylformimino)-5-amino-1-(5''-phospho-D-ribosyl)-4-imidazolecarboxamide (R04640, EC 5.3.1.16). Catalysed by phosphoribosylformimino-5-aminoimidazole carboxamide ribotide isomerase: hisA (APA42C_26540).
Step 5: N-(5'-Phospho-D-1'-ribulosylformimino)-5-amino-1-(5''-phospho-D-ribosyl)-4-imidazolecarboxamide <=> D-erythro-1-(Imidazol-4-yl)glycerol 3-phosphate. N-(5'-Phospho-D-1'-ribulosylformimino)-5-amino-1-(5''-phospho-D-ribosyl)-4-imidazolecarboxamide + L-Glutamine <=> D-erythro-1-(Imidazol-4-yl)glycerol 3-phosphate + 1-(5'-Phosphoribosyl)-5-amino-4-imidazolecarboxamide + L-Glutamate (R04558, EC 4.3.2.10). Catalysed by imidazole glycerol-phosphate synthase subunit HisF: hisF (APA42C_26550); imidazole glycerol-phosphate synthase subunit HisH: APA42C_26530.
Step 6: D-erythro-1-(Imidazol-4-yl)glycerol 3-phosphate <=> 3-(Imidazol-4-yl)-2-oxopropyl phosphate. D-erythro-1-(Imidazol-4-yl)glycerol 3-phosphate <=> 3-(Imidazol-4-yl)-2-oxopropyl phosphate + H2O (R03457, EC 4.2.1.19). Catalysed by imidazoleglycerol-phosphate dehydratase: APA42C_26520.
Step 7: 3-(Imidazol-4-yl)-2-oxopropyl phosphate <=> L-Histidinol phosphate. L-Histidinol phosphate + 2-Oxoglutarate <=> 3-(Imidazol-4-yl)-2-oxopropyl phosphate + L-Glutamate (R03243, EC 2.6.1.9). Catalysed by histidinol-phosphate aminotransferase: APA42C_23090.
Step 8: L-Histidinol phosphate <=> L-Histidinol. L-Histidinol phosphate + H2O <=> L-Histidinol + Orthophosphate (R03013, EC 3.1.3.15). Catalysed by histidinol-phosphatase: APA42C_11900.
Step 9: L-Histidinol <=> L-Histidinal. L-Histidinol + NAD+ <=> L-Histidinal + NADH + H+ (R03012, EC 1.1.1.23). Catalysed by histidinol dehydrogenase: APA42C_19890.
Step 10: L-Histidinal <=> L-Histidine. L-Histidinal + H2O + NAD+ <=> L-Histidine + NADH + H+ (R01163, EC 1.1.1.23). Catalysed by histidinol dehydrogenase: APA42C_19890.

## Reaction sequence 3
Step 1: Phosphoenolpyruvate + D-Erythrose 4-phosphate <=> 2-Dehydro-3-deoxy-D-arabino-heptonate 7-phosphate. Phosphoenolpyruvate + D-Erythrose 4-phosphate + H2O <=> 2-Dehydro-3-deoxy-D-arabino-heptonate 7-phosphate + Orthophosphate (R01826, EC 2.5.1.54). Catalysed by 3-deoxy-7-phosphoheptulonate synthase: APA42C_19150.
Step 2: 2-Dehydro-3-deoxy-D-arabino-heptonate 7-phosphate <=> 3-Dehydroquinate. 2-Dehydro-3-deoxy-D-arabino-heptonate 7-phosphate <=> 3-Dehydroquinate + Orthophosphate (R03083, EC 4.2.3.4). Catalysed by shikimate kinase / 3-dehydroquinate synthase: APA42C_07870.
Step 3: 3-Dehydroquinate <=> 3-Dehydroshikimate. 3-Dehydroquinate <=> 3-Dehydroshikimate + H2O (R03084, EC 4.2.1.10). Catalysed by 3-dehydroquinate dehydratase II: APA42C_25190.
Step 4: 3-Dehydroshikimate <=> Shikimate. Shikimate + NADP+ <=> 3-Dehydroshikimate + NADPH + H+ (R02413, EC 1.1.1.25). Catalysed by shikimate dehydrogenase: APA42C_08690.
Step 5: Shikimate <=> Shikimate 3-phosphate. ATP + Shikimate <=> ADP + Shikimate 3-phosphate (R02412, EC 2.7.1.71). Catalysed by shikimate kinase / 3-dehydroquinate synthase: APA42C_07870.
Step 6: Shikimate 3-phosphate <=> 5-O-(1-Carboxyvinyl)-3-phosphoshikimate. Phosphoenolpyruvate + Shikimate 3-phosphate <=> Orthophosphate + 5-O-(1-Carboxyvinyl)-3-phosphoshikimate (R03460, EC 2.5.1.19). Catalysed by 3-phosphoshikimate 1-carboxyvinyltransferase: APA42C_00580.
Step 7: 5-O-(1-Carboxyvinyl)-3-phosphoshikimate <=> Chorismate. 5-O-(1-Carboxyvinyl)-3-phosphoshikimate <=> Chorismate + Orthophosphate (R01714, EC 4.2.3.5). Catalysed by chorismate synthase: APA42C_11530.

## Reaction sequence 4
Step 1: Chorismate <=> Anthranilate. Chorismate + Ammonia <=> Anthranilate + Pyruvate + H2O (R00985, EC 4.1.3.27). Catalysed by anthranilate synthase component I: APA42C_12230; anthranilate synthase component II: APA42C_12220. Alternatively: Chorismate + L-Glutamine <=> Anthranilate + Pyruvate + L-Glutamate (R00986, EC 4.1.3.27). Catalysed by anthranilate synthase component I: APA42C_12230; anthranilate synthase component II: APA42C_12220.
Step 2: Anthranilate <=> N-(5-Phospho-D-ribosyl)anthranilate. N-(5-Phospho-D-ribosyl)anthranilate + Diphosphate <=> Anthranilate + 5-Phospho-alpha-D-ribose 1-diphosphate (R01073, EC 2.4.2.18). Catalysed by anthranilate phosphoribosyltransferase: APA42C_12210.
Step 3: N-(5-Phospho-D-ribosyl)anthranilate <=> 1-(2-Carboxyphenylamino)-1-deoxy-D-ribulose 5-phosphate (R03509, EC 5.3.1.24). Catalysed by phosphoribosylanthranilate isomerase: APA42C_21730.
Step 4: 1-(2-Carboxyphenylamino)-1-deoxy-D-ribulose 5-phosphate <=> Indoleglycerol phosphate. 1-(2-Carboxyphenylamino)-1-deoxy-D-ribulose 5-phosphate <=> Indoleglycerol phosphate + CO2 + H2O (R03508, EC 4.1.1.48). Catalysed by indole-3-glycerol phosphate synthase: APA42C_12200.
Step 5: Indoleglycerol phosphate <=> L-Tryptophan. L-Serine + Indoleglycerol phosphate <=> L-Tryptophan + D-Glyceraldehyde 3-phosphate + H2O (R02722, EC 4.2.1.20). Catalysed by tryptophan synthase alpha chain: APA42C_03120; tryptophan synthase beta chain: APA42C_03110.

## Reaction sequence 5
Step 1: L-Aspartate <=> 4-Phospho-L-aspartate. ATP + L-Aspartate <=> ADP + 4-Phospho-L-aspartate (R00480, EC 2.7.2.4). Catalysed by aspartate kinase: APA42C_11270.
Step 2: 4-Phospho-L-aspartate <=> L-Aspartate 4-semialdehyde. L-Aspartate 4-semialdehyde + Orthophosphate + NADP+ <=> 4-Phospho-L-aspartate + NADPH + H+ (R02291, EC 1.2.1.11). Catalysed by aspartate-semialdehyde dehydrogenase: APA42C_00300.
Step 3: L-Aspartate 4-semialdehyde <=> L-Homoserine. L-Homoserine + NAD+ <=> L-Aspartate 4-semialdehyde + NADH + H+ (R01773, EC 1.1.1.3). Catalysed by homoserine dehydrogenase: APA42C_21340. Alternatively: L-Homoserine + NADP+ <=> L-Aspartate 4-semialdehyde + NADPH + H+ (R01775, EC 1.1.1.3). Catalysed by homoserine dehydrogenase: APA42C_21340.
Step 4: L-Homoserine <=> O-Phospho-L-homoserine. ATP + L-Homoserine <=> ADP + O-Phospho-L-homoserine (R01771, EC 2.7.1.39). Catalysed by homoserine kinase type II: APA42C_19760.
Step 5: O-Phospho-L-homoserine <=> L-Threonine. O-Phospho-L-homoserine + H2O <=> L-Threonine + Orthophosphate (R01466, EC 4.2.3.1). Catalysed by threonine synthase: APA42C_16770.

## Reaction sequence 6
Step 1: 3-Methyl-2-oxobutanoic acid + Acetyl-CoA <=> alpha-Isopropylmalate. alpha-Isopropylmalate + CoA <=> Acetyl-CoA + 3-Methyl-2-oxobutanoic acid + H2O (R01213, EC 2.3.3.13). Catalysed by 2-isopropylmalate synthase: APA42C_00770.
Step 2: alpha-Isopropylmalate <=> (2R,3S)-3-Isopropylmalate. alpha-Isopropylmalate <=> 2-Isopropylmaleate + H2O (R03968, EC 4.2.1.33). Catalysed by 3-isopropylmalate/(R)-2-methylmalate dehydratase large subunit: APA42C_17130; 3-isopropylmalate/(R)-2-methylmalate dehydratase small subunit: APA42C_17120. Then: (2R,3S)-3-Isopropylmalate <=> 2-Isopropylmaleate + H2O (R04001, EC 4.2.1.33). Catalysed by 3-isopropylmalate/(R)-2-methylmalate dehydratase large subunit: APA42C_17130; 3-isopropylmalate/(R)-2-methylmalate dehydratase small subunit: APA42C_17120.
Step 3: (2R,3S)-3-Isopropylmalate => 4-Methyl-2-oxopentanoate. (2R,3S)-3-Isopropylmalate + NAD+ <=> (2S)-2-Isopropyl-3-oxosuccinate + NADH + H+ (R04426, EC 1.1.1.85). Catalysed by 3-isopropylmalate dehydrogenase: APA42C_17110. Then: 4-Methyl-2-oxopentanoate + CO2 <=> (2S)-2-Isopropyl-3-oxosuccinate (R01652). Non-enzymatic.

## Reaction sequence 7
Step 1: D-Glucose 1-phosphate <=> dTDP-glucose. dTTP + D-Glucose 1-phosphate <=> Diphosphate + dTDP-glucose (R02328, EC 2.7.7.24). Catalysed by glucose-1-phosphate thymidylyltransferase: APA42C_18070, APA42C_25910.
Step 2: dTDP-glucose <=> dTDP-4-oxo-6-deoxy-D-glucose. dTDP-glucose <=> dTDP-4-oxo-6-deoxy-D-glucose + H2O (R06513, EC 4.2.1.46). Catalysed by dTDP-glucose 4,6-dehydratase: APA42C_18080, APA42C_25900.
Step 3: dTDP-4-oxo-6-deoxy-D-glucose <=> dTDP-4-dehydro-beta-L-rhamnose (R06514, EC 5.1.3.13). Catalysed by dTDP-4-dehydrorhamnose 3,5-epimerase: APA42C_25920.
Step 4: dTDP-4-dehydro-beta-L-rhamnose <=> dTDP-L-rhamnose. dTDP-L-rhamnose + NADP+ <=> dTDP-4-dehydro-beta-L-rhamnose + NADPH + H+ (R02777, EC 1.1.1.133). Catalysed by dTDP-4-dehydrorhamnose reductase: APA42C_25930.

## Reaction sequence 8
Step 1: L-Serine <=> O-Acetyl-L-serine. L-Serine + Acetyl-CoA <=> O-Acetyl-L-serine + CoA (R00586, EC 2.3.1.30). Catalysed by serine O-acetyltransferase: APA42C_17720.
Step 2: O-Acetyl-L-serine + Hydrogen sulfide <=> L-Cysteine. O-Acetyl-L-serine + Hydrogen sulfide <=> L-Cysteine + Acetate (R00897, EC 2.5.1.47). Catalysed by cysteine synthase: APA42C_07480, APA42C_22700.

## Reaction sequence 9 (genes listed for only part of it)
Step 1: GTP <=> 2,5-Diamino-6-(5-phospho-D-ribosylamino)pyrimidin-4(3H)-one. GTP + 4 H2O <=> Formate + 2,5-Diamino-6-(5-phospho-D-ribosylamino)pyrimidin-4(3H)-one + 2 Orthophosphate (R00425, EC 3.5.4.25). Catalysed by 3,4-dihydroxy 2-butanone 4-phosphate synthase / GTP cyclohydrolase II: APA42C_18560.
Step 2: 2,5-Diamino-6-(5-phospho-D-ribosylamino)pyrimidin-4(3H)-one <=> 5-Amino-6-(5'-phosphoribosylamino)uracil. 2,5-Diamino-6-(5-phospho-D-ribosylamino)pyrimidin-4(3H)-one + H2O <=> 5-Amino-6-(5'-phosphoribosylamino)uracil + Ammonia (R03459, EC 3.5.4.26). Catalysed by diaminohydroxyphosphoribosylaminopyrimidine deaminase / 5-amino-6-(5-phosphoribosylamino)uracil reductase: ribD (APA42C_18580).
Step 3: 5-Amino-6-(5'-phosphoribosylamino)uracil <=> 5-Amino-6-(5'-phospho-D-ribitylamino)uracil. 5-Amino-6-(5'-phospho-D-ribitylamino)uracil + NADP+ <=> 5-Amino-6-(5'-phosphoribosylamino)uracil + NADPH + H+ (R03458, EC 1.1.1.193). Catalysed by diaminohydroxyphosphoribosylaminopyrimidine deaminase / 5-amino-6-(5-phosphoribosylamino)uracil reductase: ribD.
Step 4: 5-Amino-6-(5'-phospho-D-ribitylamino)uracil <=> 5-Amino-6-(1-D-ribitylamino)uracil. Reaction R07280. No gene is listed for this step.
Step 5: New starting compound: D-Ribulose 5-phosphate <=> L-3,4-Dihydroxybutan-2-one 4-phosphate. D-Ribulose 5-phosphate <=> L-3,4-Dihydroxybutan-2-one 4-phosphate + Formate (R07281, EC 4.1.99.12). Catalysed by 3,4-dihydroxy 2-butanone 4-phosphate synthase / GTP cyclohydrolase II: APA42C_18560.
Step 6: 5-Amino-6-(1-D-ribitylamino)uracil + L-3,4-Dihydroxybutan-2-one 4-phosphate <=> 6,7-Dimethyl-8-(D-ribityl)lumazine. 5-Amino-6-(1-D-ribitylamino)uracil + L-3,4-Dihydroxybutan-2-one 4-phosphate <=> 6,7-Dimethyl-8-(D-ribityl)lumazine + 2 H2O + Orthophosphate (R04457, EC 2.5.1.78). Catalysed by 6,7-dimethyl-8-ribityllumazine synthase: APA42C_18550.
Step 7: 6,7-Dimethyl-8-(D-ribityl)lumazine <=> Riboflavin. 2 6,7-Dimethyl-8-(D-ribityl)lumazine <=> Riboflavin + 5-Amino-6-(1-D-ribitylamino)uracil (R00066, EC 2.5.1.9). Catalysed by riboflavin synthase: APA42C_18570.
Step 8: Riboflavin <=> FMN. ATP + Riboflavin <=> ADP + FMN (R00549, EC 2.7.1.26). Catalysed by riboflavin kinase / FMN adenylyltransferase: ribF (APA42C_07370).
Step 9: FMN <=> FAD. ATP + FMN <=> Diphosphate + FAD (R00161, EC 2.7.7.2). Catalysed by riboflavin kinase / FMN adenylyltransferase: ribF.

## Reaction sequence 10 (genes listed for only part of it)
Step 1: L-Glutamate <=> L-Glutamyl-tRNA(Glu). tRNA(Glu) + L-Glutamate + ATP <=> L-Glutamyl-tRNA(Glu) + Diphosphate + AMP (R05578, EC 6.1.1.17). Catalysed by glutamyl-tRNA synthetase: APA42C_07620, APA42C_19180.
Step 2: L-Glutamyl-tRNA(Glu) <=> (S)-4-Amino-5-oxopentanoate. Reaction R04109. No gene is listed for this step.
Step 3: (S)-4-Amino-5-oxopentanoate <=> 5-Aminolevulinate. Reaction R02272. No gene is listed for this step.
Step 4: 5-Aminolevulinate <=> Porphobilinogen. 2 5-Aminolevulinate <=> Porphobilinogen + 2 H2O (R00036, EC 4.2.1.24). Catalysed by porphobilinogen synthase: APA42C_19380.
Step 5: Porphobilinogen <=> Hydroxymethylbilane. 4 Porphobilinogen + H2O <=> Hydroxymethylbilane + 4 Ammonia (R00084, EC 2.5.1.61). Catalysed by hydroxymethylbilane synthase: APA42C_07970.
Step 6: Hydroxymethylbilane <=> Uroporphyrinogen III. Hydroxymethylbilane <=> Uroporphyrinogen III + H2O (R03165, EC 4.2.1.75). Catalysed by uroporphyrinogen-III synthase: APA42C_07980.
Step 7: Uroporphyrinogen III <=> Coproporphyrinogen III. Uroporphyrinogen III <=> Coproporphyrinogen III + 4 CO2 (R03197, EC 4.1.1.37). Catalysed by uroporphyrinogen decarboxylase: APA42C_26790.
Step 8: Coproporphyrinogen III <=> Protoporphyrinogen IX. Coproporphyrinogen III + Oxygen <=> Protoporphyrinogen IX + 2 CO2 + 2 H2O (R03220, EC 1.3.3.3). Catalysed by coproporphyrinogen III oxidase: APA42C_08060. Alternatively: Coproporphyrinogen III + 2 S-Adenosyl-L-methionine <=> Protoporphyrinogen IX + 2 CO2 + 2 L-Methionine + 2 5'-Deoxyadenosine (R06895, EC 1.3.98.3). Catalysed by oxygen-independent coproporphyrinogen III oxidase: APA42C_25630.
Step 9: Protoporphyrinogen IX => Protoporphyrin. Protoporphyrinogen IX + 3 Acceptor <=> Protoporphyrin + 3 Reduced acceptor (R12605, EC 1.3.99.-). Catalysed by protoporphyrinogen IX oxidase: APA42C_26770.
Step 10: Protoporphyrin <=> Heme. Protoporphyrin + Fe2+ <=> Heme + 2 H+ (R00310, EC 4.98.1.1). Catalysed by protoporphyrin/coproporphyrin ferrochelatase: APA42C_25420.

## Reaction sequence 11 (genes listed for only part of it)
Step 1: D-Glyceraldehyde 3-phosphate + Pyruvate <=> 1-Deoxy-D-xylulose 5-phosphate. Pyruvate + D-Glyceraldehyde 3-phosphate <=> 1-Deoxy-D-xylulose 5-phosphate + CO2 (R05636, EC 2.2.1.7). Catalysed by 1-deoxy-D-xylulose-5-phosphate synthase: APA42C_03970, APA42C_14940.
Step 2: 1-Deoxy-D-xylulose 5-phosphate <=> 2-C-Methyl-D-erythritol 4-phosphate. 2-C-Methyl-D-erythritol 4-phosphate + NADP+ <=> 1-Deoxy-D-xylulose 5-phosphate + NADPH + H+ (R05688, EC 1.1.1.267). Catalysed by 1-deoxy-D-xylulose-5-phosphate reductoisomerase: APA42C_06540.
Step 3: 2-C-Methyl-D-erythritol 4-phosphate <=> 4-(Cytidine 5'-diphospho)-2-C-methyl-D-erythritol. 2-C-Methyl-D-erythritol 4-phosphate + CTP <=> 4-(Cytidine 5'-diphospho)-2-C-methyl-D-erythritol + Diphosphate (R05633, EC 2.7.7.60). Catalysed by 2-C-methyl-D-erythritol 4-phosphate cytidylyltransferase / 2-C-methyl-D-erythritol 2,4-cyclodiphosphate synthase: ispDF (APA42C_17540).
Step 4: 4-(Cytidine 5'-diphospho)-2-C-methyl-D-erythritol <=> 2-Phospho-4-(cytidine 5'-diphospho)-2-C-methyl-D-erythritol. 4-(Cytidine 5'-diphospho)-2-C-methyl-D-erythritol + ATP <=> 2-Phospho-4-(cytidine 5'-diphospho)-2-C-methyl-D-erythritol + ADP (R05634, EC 2.7.1.148). Catalysed by 4-diphosphocytidyl-2-C-methyl-D-erythritol kinase: APA42C_04030.
Step 5: 2-Phospho-4-(cytidine 5'-diphospho)-2-C-methyl-D-erythritol <=> 2-C-Methyl-D-erythritol 2,4-cyclodiphosphate. 2-Phospho-4-(cytidine 5'-diphospho)-2-C-methyl-D-erythritol <=> 2-C-Methyl-D-erythritol 2,4-cyclodiphosphate + CMP (R05637, EC 4.6.1.12). Catalysed by 2-C-methyl-D-erythritol 4-phosphate cytidylyltransferase / 2-C-methyl-D-erythritol 2,4-cyclodiphosphate synthase: ispDF.
Step 6: 2-C-Methyl-D-erythritol 2,4-cyclodiphosphate <=> 1-Hydroxy-2-methyl-2-butenyl 4-diphosphate. 2-C-Methyl-D-erythritol 2,4-cyclodiphosphate + 2 Reduced ferredoxin <=> 1-Hydroxy-2-methyl-2-butenyl 4-diphosphate + H2O + 2 Oxidized ferredoxin (R08689, EC 1.17.7.1). Catalysed by (E)-4-hydroxy-3-methylbut-2-enyl-diphosphate synthase: APA42C_11300. Alternatively: 1-Hydroxy-2-methyl-2-butenyl 4-diphosphate + H2O + Oxidized flavodoxin <=> 2-C-Methyl-D-erythritol 2,4-cyclodiphosphate + Reduced flavodoxin (R10859, EC 1.17.7.3). Catalysed by (E)-4-hydroxy-3-methylbut-2-enyl-diphosphate synthase: APA42C_11300.
Step 7: 1-Hydroxy-2-methyl-2-butenyl 4-diphosphate <=> Isopentenyl diphosphate. 1-Hydroxy-2-methyl-2-butenyl 4-diphosphate + 2 Reduced ferredoxin + 2 H+ <=> Isopentenyl diphosphate + 2 Oxidized ferredoxin + H2O (R05884, EC 1.17.7.4). Catalysed by 4-hydroxy-3-methylbut-2-en-1-yl diphosphate reductase: lytB (APA42C_19770).
Step 8: Isopentenyl diphosphate <=> Dimethylallyl diphosphate. Reaction R01123. No gene is listed for this step.

## Reaction sequence 12 (genes listed for only part of it)
Step 1: L-Aspartate <=> 4-Phospho-L-aspartate. Reaction R00480 (APA42C_11270), as in step 1 of reaction sequence 5.
Step 2: 4-Phospho-L-aspartate <=> L-Aspartate 4-semialdehyde. Reaction R02291 (APA42C_00300), as in step 2 of reaction sequence 5.
Step 3: L-Aspartate 4-semialdehyde <=> (2S,4S)-4-Hydroxy-2,3,4,5-tetrahydrodipicolinate. L-Aspartate 4-semialdehyde + Pyruvate <=> (2S,4S)-4-Hydroxy-2,3,4,5-tetrahydrodipicolinate + H2O (R10147, EC 4.3.3.7). Catalysed by 4-hydroxy-tetrahydrodipicolinate synthase: APA42C_11860.
Step 4: (2S,4S)-4-Hydroxy-2,3,4,5-tetrahydrodipicolinate <=> 2,3,4,5-Tetrahydrodipicolinate. 2,3,4,5-Tetrahydrodipicolinate + NAD+ + H2O <=> (2S,4S)-4-Hydroxy-2,3,4,5-tetrahydrodipicolinate + NADH + H+ (R04198, EC 1.17.1.8). Catalysed by 4-hydroxy-tetrahydrodipicolinate reductase: APA42C_02920. Alternatively: 2,3,4,5-Tetrahydrodipicolinate + NADP+ + H2O <=> (2S,4S)-4-Hydroxy-2,3,4,5-tetrahydrodipicolinate + NADPH + H+ (R04199, EC 1.17.1.8). Catalysed by 4-hydroxy-tetrahydrodipicolinate reductase: APA42C_02920.
Step 5: 2,3,4,5-Tetrahydrodipicolinate <=> LL-2,6-Diaminoheptanedioate. Reaction R07613. No gene is listed for this step.
Step 6: LL-2,6-Diaminoheptanedioate <=> meso-2,6-Diaminoheptanedioate (R02735, EC 5.1.1.7). Catalysed by diaminopimelate epimerase: APA42C_24660.
Step 7: meso-2,6-Diaminoheptanedioate <=> L-Lysine. meso-2,6-Diaminoheptanedioate <=> L-Lysine + CO2 (R00451, EC 4.1.1.20). Catalysed by diaminopimelate decarboxylase: APA42C_08630.

## Reaction sequence 13 (genes listed for only part of it)
Step 1: L-Glutamyl-tRNA(Glu) <=> (S)-4-Amino-5-oxopentanoate. Reaction R04109. No gene is listed for this step.
Step 2: (S)-4-Amino-5-oxopentanoate <=> 5-Aminolevulinate. Reaction R02272. No gene is listed for this step.
Step 3: 5-Aminolevulinate <=> Porphobilinogen. Reaction R00036 (APA42C_19380), as in step 4 of reaction sequence 10.
Step 4: Porphobilinogen <=> Hydroxymethylbilane. Reaction R00084 (APA42C_07970), as in step 5 of reaction sequence 10.
Step 5: Hydroxymethylbilane <=> Uroporphyrinogen III. Reaction R03165 (APA42C_07980), as in step 6 of reaction sequence 10.
Step 6: Uroporphyrinogen III <=> Precorrin 2. 2 S-Adenosyl-L-methionine + Uroporphyrinogen III <=> 2 S-Adenosyl-L-homocysteine + Precorrin 2 (R03194, EC 2.1.1.107). Catalysed by uroporphyrin-III C-methyltransferase / precorrin-2 dehydrogenase / sirohydrochlorin ferrochelatase: APA42C_21940.
Step 7: Precorrin 2 <=> Sirohydrochlorin. Precorrin 2 + NAD+ <=> Sirohydrochlorin + NADH + H+ (R03947, EC 1.3.1.76). Catalysed by uroporphyrin-III C-methyltransferase / precorrin-2 dehydrogenase / sirohydrochlorin ferrochelatase: APA42C_21940.
Step 8: Sirohydrochlorin <=> Siroheme. Siroheme + 2 H+ <=> Fe2+ + Sirohydrochlorin (R02864, EC 4.99.1.4). Catalysed by uroporphyrin-III C-methyltransferase / precorrin-2 dehydrogenase / sirohydrochlorin ferrochelatase: APA42C_21940.

## Reaction sequence 14 (genes listed for only part of it)
Step 1: Chorismate <=> 4-Hydroxybenzoate. Reaction R01302. No gene is listed for this step.
Step 2: 4-Hydroxybenzoate + all-trans-Polyprenyl diphosphate <=> 4-Hydroxy-3-polyprenylbenzoate. all-trans-Polyprenyl diphosphate + 4-Hydroxybenzoate <=> 4-Hydroxy-3-polyprenylbenzoate + Diphosphate (R05000, EC 2.5.1.39). Catalysed by 4-hydroxybenzoate polyprenyltransferase: APA42C_17250.
Step 3: 4-Hydroxy-3-polyprenylbenzoate <=> 2-Polyprenylphenol. Reaction R04985. No gene is listed for this step.
Step 4: 2-Polyprenylphenol <=> 2-Polyprenyl-6-hydroxyphenol. Reaction R08768. No gene is listed for this step.
Step 5: 2-Polyprenyl-6-hydroxyphenol <=> 2-Polyprenyl-6-methoxyphenol. 2-Polyprenyl-6-hydroxyphenol + S-Adenosyl-L-methionine <=> 2-Polyprenyl-6-methoxyphenol + S-Adenosyl-L-homocysteine (R08769, EC 2.1.1.222). Catalysed by 2-polyprenyl-6-hydroxyphenyl methylase / 3-demethylubiquinone-9 3-methyltransferase: APA42C_11260.
Step 6: 2-Polyprenyl-6-methoxyphenol <=> 2-Methoxy-6-all-trans-polyprenyl-1,4-benzoquinol. 2-Polyprenyl-6-methoxyphenol + Oxygen <=> 2-Methoxy-6-all-trans-polyprenyl-1,4-benzoquinol + H2O (R12658, EC 1.14.13.-). Catalysed by 2-octaprenyl-6-methoxyphenol hydroxylase: ubiHF (APA42C_17730).
Step 7: 2-Methoxy-6-all-trans-polyprenyl-1,4-benzoquinol <=> 5-Methoxy-2-methyl-3-(all-trans-polyprenyl)benzene-1,4-diol. S-Adenosyl-L-methionine + 2-Methoxy-6-all-trans-polyprenyl-1,4-benzoquinol <=> S-Adenosyl-L-homocysteine + 5-Methoxy-2-methyl-3-(all-trans-polyprenyl)benzene-1,4-diol (R09737, EC 2.1.1.201). Catalysed by demethylmenaquinone methyltransferase / 2-methoxy-6-polyprenyl-1,4-benzoquinol methylase: APA42C_12350.
Step 8: 5-Methoxy-2-methyl-3-(all-trans-polyprenyl)benzene-1,4-diol <=> 3-Demethylubiquinol. Reaction R12067. No gene is listed for this step.
Step 9: 3-Demethylubiquinol <=> Ubiquinol. S-Adenosyl-L-methionine + 3-Demethylubiquinol <=> S-Adenosyl-L-homocysteine + Ubiquinol (R12657, EC 2.1.1.64). Catalysed by 2-polyprenyl-6-hydroxyphenyl methylase / 3-demethylubiquinone-9 3-methyltransferase: APA42C_11260.

## Reaction sequence 15 (genes listed for only part of it)
Step 1: D-Glucose 1-phosphate <=> ADP-glucose. Reaction R00948. No gene is listed for this step.
Step 2: ADP-glucose <=> Amylose. ADP-glucose + Amylose <=> ADP + Amylose (R02421, EC 2.4.1.21). Catalysed by starch synthase: APA42C_20820.
Step 3: Amylose <=> Starch (R02110, EC 2.4.1.18). Catalysed by 1,4-alpha-glucan branching enzyme: APA42C_20810.
Step 4: Starch <=> Maltodextrin. Starch + n H2O <=> (n+1) Maltodextrin (R11261, EC 3.2.1.68). Catalysed by isoamylase: glgX (APA42C_20830).
Step 5: Maltodextrin <=> 1-alpha-D-[(1->4)-alpha-D-Glucosyl](n-1)-alpha-D-glucopyranoside (R01824, EC 5.4.99.15). Catalysed by (1->4)-alpha-D-glucan 1-alpha-D-glucosylmutase: APA42C_20790.
Step 6: 1-alpha-D-[(1->4)-alpha-D-Glucosyl](n-1)-alpha-D-glucopyranoside <=> alpha,alpha-Trehalose. 1-alpha-D-[(1->4)-alpha-D-Glucosyl](n-1)-alpha-D-glucopyranoside + H2O <=> alpha,alpha-Trehalose + Maltodextrin (R11256, EC 3.2.1.141). Catalysed by maltooligosyltrehalose trehalohydrolase: APA42C_20800.

## Reaction sequence 16 (genes listed for only part of it)
Step 1: Ammonia <=> L-Glutamine. ATP + L-Glutamate + Ammonia <=> ADP + Orthophosphate + L-Glutamine (R00253, EC 6.3.1.2). Catalysed by glutamine synthetase: APA42C_06310.
Step 2: L-Glutamine <=> Carbamoyl phosphate. 2 ATP + L-Glutamine + HCO3- + H2O <=> 2 ADP + Orthophosphate + L-Glutamate + Carbamoyl phosphate (R00575, EC 6.3.5.5). Catalysed by carbamoyl-phosphate synthase large subunit: APA42C_09870; carbamoyl-phosphate synthase small subunit: APA42C_09880.
Step 3: Carbamoyl phosphate <=> L-Citrulline. Carbamoyl phosphate + L-Ornithine <=> Orthophosphate + L-Citrulline (R01398, EC 2.1.3.3). Catalysed by ornithine carbamoyltransferase: APA42C_07290.
Step 4: L-Citrulline <=> N-(L-Arginino)succinate. ATP + L-Citrulline + L-Aspartate <=> AMP + Diphosphate + N-(L-Arginino)succinate (R01954, EC 6.3.4.5). Catalysed by argininosuccinate synthase: APA42C_14980.
Step 5: N-(L-Arginino)succinate <=> L-Arginine. N-(L-Arginino)succinate <=> Fumarate + L-Arginine (R01086, EC 4.3.2.1). Catalysed by argininosuccinate lyase: APA42C_08650.
Step 6: L-Arginine <=> CO2 + Ammonia. Reaction R13308. No gene is listed for this step.

## Reaction sequence 17 (genes listed for only part of it)
Step 1: L-Valine <=> 3-Methyl-2-oxobutanoic acid. Reaction R01214 (APA42C_19460, APA42C_21420), as in step 5 of reaction sequence 1.
Step 2: 3-Methyl-2-oxobutanoic acid <=> 2-Dehydropantoate. 5,10-Methylenetetrahydrofolate + 3-Methyl-2-oxobutanoic acid + H2O <=> Tetrahydrofolate + 2-Dehydropantoate (R01226, EC 2.1.2.11). Catalysed by 3-methyl-2-oxobutanoate hydroxymethyltransferase: APA42C_08560.
Step 3: 2-Dehydropantoate <=> (R)-Pantoate. (R)-Pantoate + NADP+ <=> 2-Dehydropantoate + NADPH + H+ (R02472, EC 1.1.1.169). Catalysed by 2-dehydropantoate 2-reductase: apbA (APA42C_12730), apbA (APA42C_22010).
Step 4: New starting compound: L-Aspartate <=> beta-Alanine. Reaction R00489. No gene is listed for this step.
Step 5: (R)-Pantoate + beta-Alanine <=> Pantothenate. ATP + (R)-Pantoate + beta-Alanine <=> AMP + Diphosphate + Pantothenate (R02473, EC 6.3.2.1). Catalysed by pantoate--beta-alanine ligase: APA42C_19480.

## Reaction sequence 18
Step 1: Chorismate <=> Prephenate (R01715, EC 5.4.99.5). Catalysed by chorismate mutase: APA42C_10690.
Step 2: Prephenate <=> Phenylpyruvate. Prephenate <=> Phenylpyruvate + H2O + CO2 (R01373, EC 4.2.1.51). Catalysed by prephenate dehydratase: APA42C_11870.
Step 3: Phenylpyruvate <=> L-Phenylalanine. L-Phenylalanine + 2-Oxoglutarate <=> Phenylpyruvate + L-Glutamate (R00694, EC 2.6.1.1, 2.6.1.9). Catalysed by aspartate aminotransferase: APA42C_19530, APA42C_19540, APA42C_20750; histidinol-phosphate aminotransferase: APA42C_23090.

## Reaction sequence 19 (genes listed for only part of it)
Step 1: Dimethylallyl diphosphate + Isopentenyl diphosphate <=> Geranyl diphosphate. Dimethylallyl diphosphate + Isopentenyl diphosphate <=> Diphosphate + Geranyl diphosphate (R01658, EC 2.5.1.1). Catalysed by farnesyl diphosphate synthase: APA42C_14930.
Step 2: Geranyl diphosphate + Isopentenyl diphosphate <=> trans,trans-Farnesyl diphosphate. Geranyl diphosphate + Isopentenyl diphosphate <=> Diphosphate + trans,trans-Farnesyl diphosphate (R02003, EC 2.5.1.10). Catalysed by farnesyl diphosphate synthase: APA42C_14930.
Step 3: trans,trans-Farnesyl diphosphate + Isopentenyl diphosphate <=> Geranylgeranyl diphosphate. Reaction R02061. No gene is listed for this step.

## Further reactions
Geranylgeranyl diphosphate <=> Prephytoene diphosphate. 2 Geranylgeranyl diphosphate <=> Diphosphate + Prephytoene diphosphate (R02065, EC 2.5.1.32). Catalysed by 15-cis-phytoene synthase: APA42C_17430.
Prephytoene diphosphate <=> 15-cis-Phytoene. Prephytoene diphosphate <=> Diphosphate + 15-cis-Phytoene (R04218, EC 2.5.1.32). Catalysed by 15-cis-phytoene synthase: APA42C_17430.
2-Phosphoglycolate <=> Glycolate. 2-Phosphoglycolate + H2O <=> Glycolate + Orthophosphate (R01334, EC 3.1.3.18). Catalysed by phosphoglycolate phosphatase: APA42C_16140.
Hydrogen peroxide <=> Oxygen. 2 Hydrogen peroxide <=> Oxygen + 2 H2O (R00009, EC 1.11.1.6). Catalysed by catalase: APA42C_13180.
Glycine <=> L-Serine. 5,10-Methylenetetrahydrofolate + Glycine + H2O <=> Tetrahydrofolate + L-Serine (R00945, EC 2.1.2.1). Catalysed by glycine hydroxymethyltransferase: APA42C_19360.
Glycine <=> Ammonia. Glycine + Tetrahydrofolate + NAD+ <=> 5,10-Methylenetetrahydrofolate + Ammonia + CO2 + NADH + H+ (R01221, EC 1.4.1.27). Catalysed by glycine cleavage system P protein (glycine dehydrogenase): APA42C_24220; dihydrolipoyl dehydrogenase: APA42C_07680, APA42C_12150; glycine cleavage system T protein (aminomethyltransferase): APA42C_24240; glycine cleavage system H protein: APA42C_24230.
Demethylmenaquinol <=> Menaquinol. Demethylmenaquinol + S-Adenosyl-L-methionine <=> Menaquinol + S-Adenosyl-L-homocysteine (R09736, EC 2.1.1.163). Catalysed by demethylmenaquinone methyltransferase / 2-methoxy-6-polyprenyl-1,4-benzoquinol methylase: APA42C_12350.
D-Fructose 6-phosphate <=> D-Mannose 6-phosphate. D-Mannose 6-phosphate <=> D-Fructose 6-phosphate (R00772, EC 5.3.1.8). Catalysed by mannose-1-phosphate guanylyltransferase / mannose-6-phosphate isomerase: APA42C_18380.
D-Mannose 6-phosphate <=> D-Mannose 1-phosphate (R01818, EC 5.4.2.8). Catalysed by phosphomannomutase: APA42C_11180.
D-Mannose 1-phosphate <=> GDP-mannose. GTP + D-Mannose 1-phosphate <=> Diphosphate + GDP-mannose (R00885, EC 2.7.7.13). Catalysed by mannose-1-phosphate guanylyltransferase / mannose-6-phosphate isomerase: APA42C_18380.
Glycine <=> 5-Aminolevulinate. Succinyl-CoA + Glycine <=> 5-Aminolevulinate + CoA + CO2 (R00830, EC 2.3.1.37). Catalysed by 5-aminolevulinate synthase: APA42C_00410.
Anthraniloyl-CoA <=> 2-Methylquinolin-4-ol. Anthraniloyl-CoA + 2 Malonyl-CoA <=> 2-Methylquinolin-4-ol + 3 CO2 + 3 CoA (R12049, EC 2.3.1.-). Catalysed by acyl carrier protein: APA42C_11740, APA42C_16050.
Indoleglycerol phosphate <=> Indole. Indoleglycerol phosphate <=> Indole + D-Glyceraldehyde 3-phosphate (R02340, EC 4.2.1.20). Catalysed by tryptophan synthase alpha chain: APA42C_03120; tryptophan synthase beta chain: APA42C_03110.
L-Methionine <=> S-Adenosyl-L-methionine. Orthophosphate + Diphosphate + S-Adenosyl-L-methionine <=> ATP + L-Methionine + H2O (R00177, EC 2.5.1.6). Catalysed by S-adenosylmethionine synthetase: APA42C_02930.
L-Tryptophan <=> Tryptamine. L-Tryptophan <=> Tryptamine + CO2 (R00685, EC 4.1.1.105, 4.1.1.28). Catalysed by aromatic-L-amino-acid/L-tryptophan decarboxylase: APA42C_11090.
Acetyl-CoA + Oxaloacetate <=> Citrate. Citrate + CoA <=> Acetyl-CoA + H2O + Oxaloacetate (R00351, EC 2.3.3.1, 2.3.3.5). Catalysed by citrate synthase: APA42C_10670; 2-methylcitrate synthase: APA42C_03600.
Citrate <=> cis-Aconitate. Citrate <=> cis-Aconitate + H2O (R01325, EC 4.2.1.3). Catalysed by aconitate hydratase A / 2-methylisocitrate dehydratase: APA42C_25120.
cis-Aconitate <=> Isocitrate. Isocitrate <=> cis-Aconitate + H2O (R01900, EC 4.2.1.3). Catalysed by aconitate hydratase A / 2-methylisocitrate dehydratase: APA42C_25120.
L-Arogenate <=> L-Tyrosine. L-Arogenate + NAD+ <=> L-Tyrosine + CO2 + NADH + H+ (R00732, EC 1.3.1.43). Catalysed by cyclohexadieny/prephenate dehydrogenase: APA42C_02020.
L-Arogenate <=> L-Phenylalanine. L-Arogenate <=> L-Phenylalanine + H2O + CO2 (R00691, EC 4.2.1.51). Catalysed by prephenate dehydratase: APA42C_11870.
L-Glutamate + L-Cysteine => gamma-L-Glutamyl-L-cysteine. ATP + L-Glutamate + L-Cysteine <=> ADP + Orthophosphate + gamma-L-Glutamyl-L-cysteine (R00894, EC 6.3.2.2). Catalysed by glutamate---cysteine ligase: APA42C_17270.

The pathway described above: Biosynthesis of secondary metabolites - Acetobacter pasteurianus IFO 3283-01-42C
KEGG pathway apw01110
Class: Pathway map
